AGORA2 Pseudomonas stutzeri A1501: Urea cycle
Organism: Pseudomonas stutzeri A1501
6 reactions and 9 genes.
Reactions are grouped by the subsystem they have in other AGORA2 strains.

- Acetyl-CoA + L-glutamate -> N-acetyl-L-glutamate(2-) + Coenzyme A + proton in the cytoplasm. N-acetylglutamate synthase (EC 2.3.1.1), encoded by 379731.5.284_1.peg or 379731.5.3178_19_1.peg or 379731.5.3178_19_1.peg.
- N(2)-acetyl-L-ornithine + Water <-> Acetate + Ornithine in the cytoplasm. Acetylornithine deacetylase, reversible (EC 3.5.1.14, 3.5.1.16), encoded by 379731.5.1658_10.peg or 379731.5.737_14.peg.
- Carbamoyl phosphate + Ornithine <-> L-citrulline + proton + hydrogenphosphate in the cytoplasm. ornithine carbamoyltransferase (EC 2.1.3.3), encoded by 379731.5.3008_21.peg or 379731.5.3960_21.peg or 379731.5.681_21.peg.
- 2-acetamido-5-oxopentanoate + Nicotinamide adenine dinucleotide phosphate + hydrogenphosphate <-> N-acetyl-L-gamma-glutamyl phosphate(3-) + proton + Nicotinamide adenine dinucleotide phosphate - reduced in the cytoplasm. N-acetyl-g-glutamyl-phosphate reductase (EC 1.2.1.38), encoded by 379731.5.483_5.peg.
- L-Glutamate 5-semialdehyde -> 1-Pyrroline-5-carboxylate + Water + proton in the cytoplasm. L-Glutamate 5-Semialdehyde Dehydratase (Spontaneous), no gene assigned.
- S-Adenosylmethioninamine + Putrescine -> 5-Methylthioadenosine + proton + Spermidine in the cytoplasm. Spermidine Synthase (EC 2.5.1.16), encoded by PST_RS12195.

Genes: 379731.5.284_1.peg, 379731.5.3178_19_1.peg, 379731.5.1658_10.peg, 379731.5.737_14.peg, 379731.5.483_5.peg, 379731.5.3008_21.peg, 379731.5.3960_21.peg, 379731.5.681_21.peg, PST_RS12195